AGORA2 Salmonella enterica subsp enterica serovar Dublin str 3246: Cell wall biosynthesis
Organism: Salmonella enterica subsp enterica serovar Dublin str 3246
35 reactions and 23 genes.

reaction | equation | compartment | EC | gene rule | PMID
Ethanolamine ammonia-lyase | Ethanolamine => Acetaldehyde + Ammonium | cytosol | 4.3.1.7 | SD3246_RS19715 or SD3246_RS19710 | -
glucosamine-1-phosphate N-acetyltransferase | Acetyl-CoA + D-Glucosamine 1-phosphate => N-Acetyl-D-glucosamine 1-phosphate + CoA + H+ | cytosol | 2.3.1.157 | 909945.3.4155_5_4.peg | -
glutamine synthetase (uaaAgld) | ATP + Ammonium + Undecaprenyl-diphospho-N-acetylmuramoyl-(N-acetylglucosamine)-L-alanyl-D-glutamyl-L-lysyl-D-alanyl-D-alanine => ADP + H+ + phosphate + Undecaprenyl-diphospho-N-acetylmuramoyl-(N-acetylglucosamine)-L-alanyl-D-glutaminyl-L-lysyl-D-alanyl-D-alanine | cytosol | 6.3.1.2 | SD3246_RS26465 | -
Hexadecanoyl(palmitoyl)-glycerol-3-phosphate O-acyltransferase | Glycerol 3-phosphate + fa6coa,Iso-C16:0 CoA Isohexadecanoyl-CoA <=> 1-hexadecanoyl-sn-glycerol 3-phosphate + CoA | cytosol | - | SD3246_RS27470 or (SD3246_RS22855 and SD3246_RS06315) | -
phosphoglucosamine mutase | D-Glucosamine 1-phosphate <=> D-Glucosamine 6-phosphate | cytosol | 5.4.2.10 | 909945.3.3561_3.peg | -
Stearoyl-glycerol-3-phosphate O-acyltransferase | Glycerol 3-phosphate + Stearoyl-CoA (n-C18:0CoA) => 1-octadecanoyl-sn-glycerol 3-phosphate + CoA | cytosol | - | SD3246_RS27470 or (SD3246_RS22855 and SD3246_RS06315) | -
Tetradecanoyl-CoA(myristoyl)-glycerol-3-phosphate O-acyltransferase | Glycerol 3-phosphate + Tetradecanoyl-CoA (n-C14:0CoA) <=> 1-tetradecanoyl-sn-glycerol 3-phosphate + CoA | cytosol | - | SD3246_RS27470 or (SD3246_RS22855 and SD3246_RS06315) | -
dTDP-4-amino-4,6-dideoxy-D-glucose transaminase | dTDP-4-dehydro-6-deoxy-alpha-D-glucose(2-) + L-glutamate => 2-Oxoglutarate + dTDP-4-amino-4,6-dideoxy-D-galactose | cytosol | 2.6.1.59 | SD3246_RS26095 | -
dTDP-4-amino-4,6-dideoxy-D-glucose acetyltransferase | Acetyl-CoA + dTDP-4-amino-4,6-dideoxy-D-galactose => CoA + dTDP-4-acetamido-4,6-dideoxy-D-galactose + H+ | cytosol | 2.3.1.210 | SD3246_RS26090 | -
DTDP-4-Dehydrorhamnose 3, 5-Epimerase | dTDP-4-dehydro-6-deoxy-alpha-D-glucose(2-) => dTDP-4-dehydro-6-deoxy-L-mannose(2-) | cytosol | 5.1.3.13 | SD3246_RS18055 | -
myristoyl-lipoteichoic acid synthesis (n=24), linked, N-acetylglucosamine substituted | Myristoyllipoteichoic acid (n=24), linked, unsubstituted + 24 UDP-N-acetyl-alpha-D-glucosamine(2-) <=> 24 H+ + Myristoyllipoteichoic acid (n=24), linked, N-acetyl-D-glucosamine + 24 UDP | cytosol | 2.7.8.- | SD3246_RS26060 | -
palmitoyl-lipoteichoic acid synthesis (n=24), linked, N-acetylglucosamine substituted | Palmitoyllipoteichoic acid (n=24), linked, unsubstituted + 24 UDP-N-acetyl-alpha-D-glucosamine(2-) <=> 24 H+ + Palmitoyllipoteichoic acid (n=24), linked, N-acetyl-D-glucosamine + 24 UDP | cytosol | 2.7.8.- | SD3246_RS26060 | -
stearoyl-lipoteichoic acid synthesis (n=24), linked, N-acetylglucosamine substituted | Stearoyllipoteichoic acid (n=24), linked, unsubstituted + 24 UDP-N-acetyl-alpha-D-glucosamine(2-) <=> 24 H+ + Stearoyllipoteichoic acid (n=24), linked, N-acetyl-D-glucosamine + 24 UDP | cytosol | 2.7.8.- | SD3246_RS26060 | -
anteisopentadecanoyl-lipoteichoic acid synthesis (n=24), linked, N-acetylglucosamine substituted | Anteisopentadecanoyllipoteichoic acid (n=24), linked, unsubstituted + 24 UDP-N-acetyl-alpha-D-glucosamine(2-) <=> Anteisopentadecanoyllipoteichoic acid (n=24), linked, N-acetyl-D-glucosamine + 24 H+ + 24 UDP | cytosol | 2.7.8.- | SD3246_RS26060 | -
anteisoheptadecanoyl-lipoteichoic acid synthesis (n=24), linked, N-acetylglucosamine substituted | Anteisoheptadecanoyllipoteichoic acid (n=24), linked, unsubstituted + 24 UDP-N-acetyl-alpha-D-glucosamine(2-) <=> Anteisoheptadecanoyllipoteichoic acid (n=24), linked, N-acetyl-D-glucosamine + 24 H+ + 24 UDP | cytosol | 2.7.8.- | SD3246_RS26060 | -
isotetradecanoyl-lipoteichoic acid synthesis (n=24), linked, N-acetylglucosamine substituted | Isotetradecanoyllipoteichoic acid (n=24), linked, unsubstituted + 24 UDP-N-acetyl-alpha-D-glucosamine(2-) <=> 24 H+ + Isotetradecanoyllipoteichoic acid (n=24), linked, N-acetyl-D-glucosamine + 24 UDP | cytosol | 2.7.8.- | SD3246_RS26060 | -
isopentadecanoyl-lipoteichoic acid synthesis (n=24), linked, N-acetylglucosamine substituted | Isopentadecanoyllipoteichoic acid (n=24), linked, unsubstituted + 24 UDP-N-acetyl-alpha-D-glucosamine(2-) <=> 24 H+ + Isopentadecanoyllipoteichoic acid (n=24), linked, N-acetyl-D-glucosamine + 24 UDP | cytosol | 2.7.8.- | SD3246_RS26060 | -
isohexadecanoyl-lipoteichoic acid synthesis (n=24), linked, N-acetylglucosamine substituted | Isohexadecanoyllipoteichoic acid (n=24), linked, unsubstituted + 24 UDP-N-acetyl-alpha-D-glucosamine(2-) <=> 24 H+ + Isohexadecanoyllipoteichoic acid (n=24), linked, N-acetyl-D-glucosamine + 24 UDP | cytosol | 2.7.8.- | SD3246_RS26060 | -
isoheptadecanoyl-lipoteichoic acid synthesis (n=24), linked, N-acetylglucosamine substituted | Isoheptadecanoyllipoteichoic acid (n=24), linked, unsubstituted + 24 UDP-N-acetyl-alpha-D-glucosamine(2-) <=> 24 H+ + Isoheptadecanoyllipoteichoic acid (n=24), linked, N-acetyl-D-glucosamine + 24 UDP | cytosol | 2.7.8.- | SD3246_RS26060 | -
UDP-N-acetylenolpyruvoylglucosamine reductase | H+ + NADPH + UDP-N-acetyl-3-O-(1-carboxyvinyl)-D-glucosamine => NADP+ + UDP-N-acetylmuramate | cytosol | 1.1.1.158 | SD3246_RS27095 | -
UDP-N-acetylmuramoyl-L-alanine synthetase | L-alanine + ATP + UDP-N-acetylmuramate => ADP + H+ + phosphate + UDP-N-acetylmuramoyl-L-alanine | cytosol | 6.3.2.8 | SD3246_RS08425 | -
UDP-N-acetylmuramoyl-L-alanyl-D-glutamate synthetase | ATP + D-Glutamate + UDP-N-acetylmuramoyl-L-alanine => ADP + H+ + phosphate + UDP-N-acetylmuramoyl-L-alanyl-D-glutamate | cytosol | 6.3.2.9 | SD3246_RS08410 | -
UDP-N-acetylmuramoyl-L-alanyl-D-glutamyl-meso-2,6-diaminopimelate synthetase | meso-2,6-Diaminoheptanedioate + ATP + UDP-N-acetylmuramoyl-L-alanyl-D-glutamate => ADP + H+ + phosphate + UDP-N-acetylmuramoyl-L-alanyl-D-gamma-glutamyl-meso-2,6-diaminopimelate | cytosol | 6.3.2.13 | SD3246_RS08395 | -
UDP-N-acetylmuramoyl-L-alanyl-D-glutamyl-meso-2,6-diaminopimeloyl-D-alanyl-D-alanine synthetase | D-Alanyl-D-alanine + ATP + UDP-N-acetylmuramoyl-L-alanyl-D-gamma-glutamyl-meso-2,6-diaminopimelate => ADP + H+ + phosphate + UDP-N-acetylmuramoyl-L-alanyl-D-glutamyl-meso-2,6-diaminopimeloyl-D-alanyl-D-alanine | cytosol | 6.3.2.15 | - | -
phospho-N-acetylmuramoyl-pentapeptide-transferase (meso-2,6-diaminopimelate) | Undecaprenyl phosphate + UDP-N-acetylmuramoyl-L-alanyl-D-glutamyl-meso-2,6-diaminopimeloyl-D-alanyl-D-alanine => Undecaprenyl-diphospho-N-acetylmuramoyl-L-alanyl-D-glutamyl-meso-2,6-diaminopimeloyl-D-alanyl-D-alanine + UMP | cytosol | 2.7.8.13 | SD3246_RS08405 | -
UDP-N-acetylglucosamine-N-acetylmuramyl-(pentapeptide)pyrophosphoryl-undecaprenol N-acetylglucosamine transferase | UDP-N-acetyl-alpha-D-glucosamine(2-) + Undecaprenyl-diphospho-N-acetylmuramoyl-L-alanyl-D-glutamyl-meso-2,6-diaminopimeloyl-D-alanyl-D-alanine => H+ + Undecaprenyl-diphospho-N-acetylmuramoyl-(N-acetylglucosamine)-L-ala-D-glu-meso-2,6-diaminopimeloyl-D-ala-D-ala + UDP | cytosol | 2.4.1.227 | SD3246_RS08420 | -
glutamine synthetase (uaagmda) | ATP + Ammonium + Undecaprenyl-diphospho-N-acetylmuramoyl-(N-acetylglucosamine)-L-ala-D-glu-meso-2,6-diaminopimeloyl-D-ala-D-ala => ADP + H+ + phosphate + Undecaprenyl-diphospho-N-acetylmuramoyl-(N-acetylglucosamine)-L-alanyl-D-glutaminyl-meso-2,6-diaminopimeloyl-D-alanyl-D-alanine | cytosol | 6.3.1.2 | SD3246_RS26465 | -
Peptidoglycan subunit synthesis | Peptidoglycan polymer (n-1 subunits) + H+ + Undecaprenyl-diphospho-N-acetylmuramoyl-(N-acetylglucosamine)-L-ala-D-glu-meso-2,6-diaminopimeloyl-D-ala-D-ala => Peptidoglycan polymer (n subunits) + CO2 + Undecaprenyl diphosphate | cytosol | - | SD3246_RS08735 or SD3246_RS24165 | -
undecaprenyl-diphosphatase | H2O + Undecaprenyl diphosphate => H+ + phosphate + Undecaprenyl phosphate | cytosol | 3.6.1.27 | SD3246_RS22845 | -
UDP-N-acetylglucosamine:undecaprenylphosphate N-acetylglucosamine -1-phosphate transferase | UDP-N-acetyl-alpha-D-glucosamine(2-) + Undecaprenyl phosphate => UMP + Undecaprenyl diphospho N-acetyl-glucosamine | cytosol | 2.7.8.33 | SD3246_RS26060 | -
phospho-N-acetylmuramoyl-pentapeptide-transferase (gamma-glutamate) | UDP-N-acetylmuramoyl-L-alanyl-gamma-D-glutamyl-L-lysyl-D-alanyl-D-alanine + Undecaprenyl phosphate => Undecaprenyl-diphospho-N-acetylmuramoyl-L-alanyl-gamma-D-glutamyl-L-lysyl-D-alanyl-D-alanine + UMP | cytosol | 2.7.8.13 | SD3246_RS08405 | -
UDP-N-acetylglucosamine-N-acetylmuramyl-(pentapeptide)pyrophosphoryl-undecaprenol N-acetylglucosamine transferase | Undecaprenyl-diphospho-N-acetylmuramoyl-L-alanyl-gamma-D-glutamyl-L-lysyl-D-alanyl-D-alanine + UDP-N-acetyl-alpha-D-glucosamine(2-) => H+ + Undecaprenyl-diphospho-N-acetylmuramoyl-(N-acetylglucosamine)-L-alanyl-gamma-D-glutamyl-L-lysyl-D-alanyl-D-alanine + UDP | cytosol | 2.4.1.227 | SD3246_RS08420 | -
glutamine synthetase (uaaGgla) | ATP + Ammonium + Undecaprenyl-diphospho-N-acetylmuramoyl-(N-acetylglucosamine)-L-alanyl-gamma-D-glutamyl-L-lysyl-D-alanyl-D-alanine => ADP + H+ + phosphate + Undecaprenyl-diphospho-N-acetylmuramoyl-(N-acetylglucosamine)-L-alanyl-D-isoglutaminyl-L-lysyl-D-alanyl-D-alanine | cytosol | 6.3.1.2 | SD3246_RS26465 | -
Undecaprenyl diphosphate synthase | Farnesyl diphosphate + 8 Isopentenyl diphosphate => 8 Diphosphate + Undecaprenyl diphosphate | cytosol | 2.5.1.31 | SD3246_RS08890 | -
URFGTT | 2-Octaprenyl-6-methoxy-1,4-benzoquinone + S-Adenosyl-L-methionine => 2-Octaprenyl-3-methyl-6-methoxy-1,4-benzoquinone + S-Adenosyl-L-homocysteine + H+ | cytosol | 2.1.1.- | 909945.3.4250_13.peg | -

Genes: SD3246_RS26060, SD3246_RS19715, SD3246_RS19710, 909945.3.4155_5_4.peg, SD3246_RS26465, SD3246_RS27470, SD3246_RS22855, SD3246_RS06315, SD3246_RS08405, SD3246_RS08735, SD3246_RS24165, 909945.3.3561_3.peg, SD3246_RS26090, SD3246_RS26095, SD3246_RS18055, SD3246_RS08395, SD3246_RS08420, SD3246_RS08410, SD3246_RS08425, SD3246_RS27095, SD3246_RS22845, SD3246_RS08890, 909945.3.4250_13.peg